Glycerolipid metabolism - Mycobacterium tuberculosis Haarlem/NITR202
KEGG pathway mtuh00561
Organism: Mycobacterium tuberculosis Haarlem/NITR202 (Prokaryotes > Bacteria > Actinomycetota > Mycobacterium)
The steps and any description are KEGG's general ones. This genome's genes are matched to them by orthology.
Class: Metabolism > Lipid metabolism

[Acylglycerol degradation (module M00098, partly present)]
1) Triacylglycerol => 1,2-Diacyl-sn-glycerol. Triacylglycerol + H2O <=> 1,2-Diacyl-sn-glycerol + Fatty acid (R02250, EC 3.1.1.3). Catalysed by triacylglycerol lipase: I917_21755.
2) 1,2-Diacyl-sn-glycerol => 1-Acylglycerol. 1,2-Diacyl-sn-glycerol + H2O <=> 1-Acylglycerol + Fatty acid (R02687, EC 3.1.1.3). Catalysed by triacylglycerol lipase: I917_21755.
3) 1-Acylglycerol => Glycerol. Reaction R01351. No gene is listed for this step.

[Further reactions]
* sn-Glycerol 3-phosphate => 1-Acyl-sn-glycerol 3-phosphate. sn-Glycerol 3-phosphate + Acyl-CoA <=> 1-Acyl-sn-glycerol 3-phosphate + CoA (R00851, EC 2.3.1.15). Catalysed by glycerol-3-phosphate O-acyltransferase: I917_10990, I917_17515.
* 1-Acyl-sn-glycerol 3-phosphate => Phosphatidate. Phosphatidate + CoA <=> 1-Acyl-sn-glycerol 3-phosphate + Acyl-CoA (R02241, EC 2.3.1.51). Catalysed by 1-acyl-sn-glycerol-3-phosphate acyltransferase: I917_15320.
* 1,2-Diacyl-sn-glycerol => Triacylglycerol. Triacylglycerol + CoA <=> 1,2-Diacyl-sn-glycerol + Acyl-CoA (R02251, EC 2.3.1.20). Catalysed by wax synthase / diacylglycerol O-acyltransferase: I917_10130, I917_12525, I917_21690, I917_22685, I917_23705, I917_24425; diacylglycerol O-acyltransferase / trehalose O-mycolyltransferase / mycolyltransferase Ag85: I917_00980, I917_13380, I917_26740.
* Glycerol => sn-Glycerol 3-phosphate. ATP + Glycerol <=> ADP + sn-Glycerol 3-phosphate (R00847, EC 2.7.1.30). Catalysed by glycerol kinase: glpK (I917_25915), I917_25920.
* D-Glyceraldehyde <=> D-Glycerate. D-Glyceraldehyde + NAD+ + H2O <=> D-Glycerate + NADH + H+ (R01752, EC 1.2.1.3). Catalysed by aldehyde dehydrogenase (NAD+): I917_23140.
* Glycerol <=> D-Glyceraldehyde. Glycerol + NADP+ <=> D-Glyceraldehyde + NADPH + H+ (R01041, EC 1.1.1.2). Catalysed by alcohol dehydrogenase (NADP+): I917_21375.
